One subsystem of AGORA2 Escherichia coli KTE16, a genome-scale metabolic model of Escherichia coli KTE16, version 2.01: 20 reactions and 36 genes.

1. Hexosaminidase, EC 3.2.1.52
   N,N-diacetylchitobiose + H2O ⇌ 2 N-acetyl-D-glucosamine  (cytosol)
   Genes: WP_000529300.1

2. UDPglucosamine 4-epimerase
   UDP-glucosamine ⇌ UDP-galactosamine  (cytosol)
   Genes: WP_001265443.1 or WCY_RS17195

3. Hexokinase (D-Glucosamine:ATP), EC 2.7.1.1, 2.7.1.8
   ATP + D-Glucosamine → ADP + D-Glucosamine 6-phosphate + H+  (cytosol)
   Genes: WP_001207098.1 or WCY_RS09580

4. Glucosamine-6-Phosphate Deaminase, EC 3.5.99.6
   D-Glucosamine 6-phosphate + H2O → D-Fructose 6-phosphate + Ammonium  (cytosol)
   Genes: WP_071599929.1 or WP_001237072.1 or WP_000766886.1 or WCY_RS17545

5. Glutamine-Fructose-6-Phosphate Transaminase, EC 2.6.1.16
   D-Fructose 6-phosphate + L-glutamine → D-Glucosamine 6-phosphate + L-glutamate  (cytosol)
   Genes: 1169335.3.4955.peg

6. Phosphoacetylglucosamine Mutase, EC 5.4.2.3
   N-acetyl-D-glucosamine 6-phosphate(2-) ⇌ N-Acetyl-D-glucosamine 1-phosphate  (cytosol)
   Genes: WCY_RS21155 or WP_000816471.1 or WP_001520231.1

7. UDP-N-Acetylglucosamine Diphosphorylase, EC 2.7.7.23
   N-Acetyl-D-glucosamine 1-phosphate + H+ + UTP → Diphosphate + UDP-N-acetyl-alpha-D-glucosamine(2-)  (cytosol)
   Genes: 1169335.3.4956_5_4.peg

8. UDP-N-acetylglucosamine 2-epimerase, EC 5.1.3.14
   UDP-N-acetyl-alpha-D-glucosamine(2-) ⇌ UDP-N-acetyl-D-mannosamine  (cytosol)
   Genes: WCY_RS00440 or WP_000723250.1 or WP_000866670.1 or WCY_RS04855

9. UDP-N-acetyl-D-mannosamine oxidoreductase, EC 1.1.1.336
   H2O + 2 NAD+ + UDP-N-acetyl-D-mannosamine → 3 H+ + 2 NADH + UDP-N-acetyl-D-mannosaminouronate  (cytosol)
   Genes: WCY_RS00435 or WP_000006610.1

10. UDP-N-acetyl-D-glucosamine 2-epimerase (Hydrolysis), EC 3.2.1.183, 5.1.3.14, 5.1.3.7
   H2O + UDP-N-acetyl-alpha-D-glucosamine(2-) ⇌ N-acetyl-D-mannosamine + H+ + UDP  (cytosol)
   Genes: WP_000723250.1 or WCY_RS00440 or WCY_RS04855 or WP_000866670.1

11. N-acetylneuraminate synthase, EC 2.5.1.56, 4.1.3.19
   N-acetyl-D-mannosamine + H2O + Phosphoenolpyruvate → N-acetylneuraminate + phosphate  (cytosol)
   Genes: WP_000066002.1 or WCY_RS04845

12. N-Acetylneuraminate lyase, EC 4.1.3.3
   N-acetylneuraminate → N-acetyl-D-mannosamine + Pyruvate  (cytosol)
   Genes: (WCY_RS03505 or WP_000224714.1) or (WCY_RS03505 or WP_000224714.1)

13. N-Acetyl-D-Mannosamine Kinase, EC 2.7.1.60
   N-acetyl-D-mannosamine + ATP → N-acetyl-D-mannosamine 6-phosphate(2-) + ADP + H+  (cytosol)
   Genes: WCY_RS03520 or WP_000209057.1

14. N-acetylmannosamine 6-phosphate epimerase, EC 5.1.3.9
   N-acetyl-D-mannosamine 6-phosphate(2-) ⇌ N-acetyl-D-glucosamine 6-phosphate(2-)  (cytosol)
   Genes: WCY_RS03515

15. N-Acetylglucosamine-6-Phosphate Deacetylase, EC 3.5.1.25
   N-acetyl-D-glucosamine 6-phosphate(2-) + H2O → Acetate + D-Glucosamine 6-phosphate  (cytosol)
   Genes: WP_000271158.1 or WP_001350451.1 or WCY_RS17550

16. N-Acetyl-D-mannosamine 6-phosphate hydrolase
   N-acetyl-D-mannosamine + phosphate ⇌ N-acetyl-D-mannosamine 6-phosphate(2-) + H2O  (cytosol)
   Genes: WP_001350296.1

17. CMP Sialic Acid Synthase, EC 2.7.7.43
   N-acetylneuraminate + CTP → CMP-N-acetyl-beta-neuraminate(2-) + Diphosphate  (cytosol)
   Genes: WCY_RS04850

18. UDP-N-Acetylglucosamine 4-Epimerase, EC 5.1.3.7
   UDP-N-acetyl-alpha-D-glucosamine(2-) ⇌ UDP-N-acetyl-D-galactosamine(2-)  (cytosol)
   Genes: WCY_RS17195 or (WP_001265443.1 or WCY_RS17195)

19. UDP-N-acetylglucosamine acyltransferase, EC 2.3.1.129
   (R)-3-Hydroxytetradecanoyl-[acyl-carrier protein] + UDP-N-acetyl-alpha-D-glucosamine(2-) ⇌ acyl carrier protein + UDP-3-O-(3-hydroxytetradecanoyl)-N-acetylglucosamine  (cytosol)
   Genes: WP_000565966.1 or WCY_RS20160

20. UDP-N-acetylglucosamine 1-carboxyvinyltransferase (EC 2.5.1.7)
   Phosphoenolpyruvate + UDP-N-acetyl-alpha-D-glucosamine(2-) ⇌ phosphate + UDP-N-acetyl-3-O-(1-carboxyvinyl)-D-glucosamine  (cytosol)
   Genes: WP_000357259.1 or WCY_RS03650

Subsystem: Aminosugar metabolism